One subsystem of 28141.1048 (emmamglass/ProbioticsAndWomensHealth), a genome-scale metabolic model of Cronobacter sakazakii: 8 reactions and 13 genes.
The model file names no subsystems; reactions are grouped by the subsystem or pathway that their identifiers have in BiGG, VMH, KEGG or MetaCyc, so a group may be only a fragment of its pathway.
Gene identifiers with a prefix, such as tcn:H9L16_12750, appear to be sequence matches in KEGG and can belong to other species.

- o-Aminomuconate + H2O => 4-Oxalocrotonate + NH3 in the cytosol. 2-Aminomuconate Aminohydrolase (EC 3.5.99.5), encoded by tcn:H9L16_12750 or ctm:Cabther_A0369 or dko:I596_660 or sufl:FIL70_14010.
- Indole-3-acetamide + H2O => Indoleacetate + NH3 in the cytosol. Indole Acetamide Hydrolase (EC 3.5.1.4), encoded by vei:Veis_0353 or lagg:B0E33_10030 or cad:Curi_c17470.
- Indoleacetaldehyde + H2O + NAD <=> NADH + 2 H+ + Indoleacetate in the cytosol. Indole-3-acetaldehyde:NAD+ oxidoreductase (EC 1.2.1.3), encoded by sld:T261_0279.
- 5-Hydroxyindoleacetaldehyde + H2O + NAD <=> 5-Hydroxyindoleacetate + NADH + 2 H+ in the cytosol. 5-Hydroxyindoleacetaldehyde:NAD+ oxidoreductase (EC 1.2.1.3), encoded by sld:T261_0279.
- Indolepyruvate + H+ <=> CO2 + Indoleacetaldehyde in the cytosol. Indolepyruvate Decarboxylase (EC 4.1.1.43, 4.1.1.74), encoded by csj:CSK29544_02057.
- Serotonin + Acetyl-CoA => N-Acetylserotonin + CoA + H+ in the cytosol. Acetyl-CoA:aralkylamine N-acetyltransferase (EC 2.3.1.87), encoded by kor:AWR26_07085.
- 2 3-Hydroxyanthranilate + 4 O2 => 2 O2- + Cinnavalininate + 2 H2O2 + 2 H+ in the cytosol. Hydorogen-peroxide:hydrogen-peroxide oxidoreductase (EC 1.11.1.21, 1.11.1.6), encoded by csj:CSK29544_01642 or csj:CSK29544_03432.
- NAD + CoA + 2-Oxoadipate <=> NADH + CO2 + Glutaryl-CoA in the cytosol. 2-Oxoadipate Dehydrogenase Complex (EC 1.2.4.2, 1.8.1.4, 2.3.1.61), encoded by esa:ESA_02622.

Subsystem: Tryptophan metabolism